Pathway: Metabolic pathways - Sulfuritalea hydrogenivorans (part 4 of 8)
KEGG pathway shd01100
Organism: Sulfuritalea hydrogenivorans (Prokaryotes > Bacteria > Betaproteobacteria > Sulfuritalea)
The steps and any description are KEGG's general ones. This genome's genes are matched to them by orthology.

## Glutathione biosynthesis, glutamate => glutathione (module M00118, complete in this genome)
1) L-Glutamate <=> gamma-L-Glutamyl-L-cysteine. ATP + L-Glutamate + L-Cysteine <=> ADP + Orthophosphate + gamma-L-Glutamyl-L-cysteine (R00894, EC 6.3.2.2). Catalysed by glutamate---cysteine ligase: SUTH_03516; glutamate---cysteine ligase / carboxylate-amine ligase: SUTH_01460.
2) gamma-L-Glutamyl-L-cysteine <=> Glutathione. ATP + gamma-L-Glutamyl-L-cysteine + Glycine <=> ADP + Orthophosphate + Glutathione (R00497, EC 6.3.2.3). Catalysed by glutathione synthase: SUTH_03515.

## Phosphate acetyltransferase-acetate kinase pathway, acetyl-CoA => acetate (module M00579, complete in this genome)
1) Acetyl-CoA <=> Acetyl phosphate. Acetyl-CoA + Orthophosphate <=> CoA + Acetyl phosphate (R00230, EC 2.3.1.8). Catalysed by phosphate acetyltransferase: SUTH_02088.
2) Acetyl phosphate <=> Acetate. ATP + Acetate <=> ADP + Acetyl phosphate (R00315, EC 2.7.2.1). Catalysed by acetate kinase: SUTH_02089.

## CAM (Crassulacean acid metabolism), light (module M00169, complete in this genome)
1) (S)-Malate <=> Pyruvate + CO2. (S)-Malate + NADP+ <=> Pyruvate + CO2 + NADPH + H+ (R00216, EC 1.1.1.40). Catalysed by malate dehydrogenase (oxaloacetate-decarboxylating)(NADP+): SUTH_01269, maeB2 (SUTH_02999), SUTH_03213.
2) Pyruvate <=> Phosphoenolpyruvate. ATP + Pyruvate + Orthophosphate <=> AMP + Phosphoenolpyruvate + Diphosphate (R00206, EC 2.7.9.1). Catalysed by pyruvate, orthophosphate dikinase: SUTH_01857.

## GDP-L-Fuc biosynthesis, GDP-Man => GDP-L-Fuc (module M01016, complete in this genome)
1) GDP-mannose <=> GDP-4-dehydro-6-deoxy-D-mannose. GDP-mannose <=> GDP-4-dehydro-6-deoxy-D-mannose + H2O (R00888, EC 4.2.1.47). Catalysed by GDPmannose 4,6-dehydratase: SUTH_03389.
2) GDP-4-dehydro-6-deoxy-D-mannose <=> GDP-L-fucose. GDP-L-fucose + NADP+ <=> GDP-4-dehydro-6-deoxy-D-mannose + NADPH + H+ (R05692, EC 1.1.1.271). Catalysed by GDP-L-fucose synthase: SUTH_03388.

## UDP-GlcA/GalA biosynthesis, UDP-Glc => UDP-GlcA => UDP-GalA (module M00999, complete in this genome)
1) UDP-glucose <=> UDP-glucuronate. UDP-glucose + H2O + 2 NAD+ <=> UDP-glucuronate + 2 NADH + 2 H+ (R00286, EC 1.1.1.22). Catalysed by UDPglucose 6-dehydrogenase: SUTH_01983.
2) UDP-glucuronate <=> UDP-D-galacturonate (R01385, EC 5.1.3.6). Catalysed by UDP-glucuronate 4-epimerase: wbnF (SUTH_03392).

## Reductive pentose phosphate cycle (Calvin cycle) (module M00165, partly present)
1) CO2 + D-Ribulose 1,5-bisphosphate <=> 3-Phospho-D-glycerate. D-Ribulose 1,5-bisphosphate + CO2 + H2O <=> 2 3-Phospho-D-glycerate (R00024, EC 4.1.1.39). Catalysed by ribulose-bisphosphate carboxylase large chain: cbbM (SUTH_00757).
2) 3-Phospho-D-glycerate <=> 3-Phospho-D-glyceroyl phosphate. Reaction R01512 (SUTH_00765), as in step 7 of module M00001.
3) 3-Phospho-D-glyceroyl phosphate <=> D-Glyceraldehyde 3-phosphate. Reaction R01061 (SUTH_00764), as in step 6 of module M00001.
4) D-Glyceraldehyde 3-phosphate <=> Glycerone phosphate. Reaction R01015 (SUTH_01375), as in step 5 of module M00001.
5) D-Glyceraldehyde 3-phosphate + Glycerone phosphate <=> D-Fructose 1,6-bisphosphate. Reaction R01068 (SUTH_00767), as in step 4 of module M00001.
6) D-Fructose 1,6-bisphosphate <=> D-Fructose 6-phosphate. Reaction R00762 (cbbF, SUTH_03057), as in step 8 of module M00003.
7) D-Fructose 6-phosphate + D-Glyceraldehyde 3-phosphate <=> D-Erythrose 4-phosphate + D-Xylulose 5-phosphate (R01067, EC 2.2.1.1). Catalysed by transketolase: SUTH_00763.
8) D-Erythrose 4-phosphate + Glycerone phosphate <=> Sedoheptulose 1,7-bisphosphate. Sedoheptulose 1,7-bisphosphate <=> Glycerone phosphate + D-Erythrose 4-phosphate (R01829, EC 4.1.2.13). Catalysed by fructose-bisphosphate aldolase, class II: SUTH_00767.
9) From the product of step 7: D-Erythrose 4-phosphate + D-Fructose 6-phosphate <=> Sedoheptulose 7-phosphate + D-Glyceraldehyde 3-phosphate. Reaction R08575. No gene is listed for this step.
10) From the product of step 8: Sedoheptulose 1,7-bisphosphate <=> Sedoheptulose 7-phosphate. Sedoheptulose 1,7-bisphosphate + H2O <=> Sedoheptulose 7-phosphate + Orthophosphate (R01845, EC 3.1.3.11, 3.1.3.37). Catalysed by fructose-1,6-bisphosphatase I / sedoheptulose-1,7-bisphosphatase: cbbF.
11) Sedoheptulose 7-phosphate + D-Glyceraldehyde 3-phosphate <=> D-Ribose 5-phosphate + D-Xylulose 5-phosphate (R01641, EC 2.2.1.1). Catalysed by transketolase: SUTH_00763.
12) D-Ribose 5-phosphate <=> D-Ribulose 5-phosphate (R01056, EC 5.3.1.6). Catalysed by ribose 5-phosphate isomerase A: SUTH_00742.
13) From the product of step 11: D-Xylulose 5-phosphate <=> D-Ribulose 5-phosphate. D-Ribulose 5-phosphate <=> D-Xylulose 5-phosphate (R01529, EC 5.1.3.1). Catalysed by ribulose-phosphate 3-epimerase: cbbE (SUTH_02870).
14) D-Ribulose 5-phosphate <=> D-Ribulose 1,5-bisphosphate. Reaction R01523. No gene is listed for this step.

## Photorespiration (module M00532, partly present)
1) D-Ribulose 1,5-bisphosphate <=> 2-Phosphoglycolate + 3-Phospho-D-glycerate. D-Ribulose 1,5-bisphosphate + Oxygen <=> 3-Phospho-D-glycerate + 2-Phosphoglycolate (R03140, EC 4.1.1.39). Catalysed by ribulose-bisphosphate carboxylase large chain: cbbM.
2) 2-Phosphoglycolate <=> Glycolate. 2-Phosphoglycolate + H2O <=> Glycolate + Orthophosphate (R01334, EC 3.1.3.18). Catalysed by phosphoglycolate phosphatase: SUTH_01711, SUTH_02878.
3) Glycolate + Oxygen <=> Glyoxylate + Hydrogen peroxide (R00475, EC 1.1.3.15). Catalysed by glycolate dehydrogenase FAD-linked subunit: SUTH_02933; glycolate dehydrogenase FAD-binding subunit: SUTH_02932; glycolate dehydrogenase iron-sulfur subunit: SUTH_02931.
4) Hydrogen peroxide => Oxygen. Reaction R00009. No gene is listed for this step.
5) From the product of step 3: Glyoxylate + L-Glutamate <=> 2-Oxoglutarate + Glycine. Glycine + 2-Oxoglutarate <=> Glyoxylate + L-Glutamate (R00372, EC 2.6.1.44). Catalysed by alanine-glyoxylate transaminase / serine-glyoxylate transaminase / serine-pyruvate transaminase: SUTH_03522.
* Alternative to step 5: Glyoxylate <=> Glycine. L-Alanine + Glyoxylate <=> Pyruvate + Glycine (R00369, EC 2.6.1.44). Catalysed by alanine-glyoxylate transaminase / serine-glyoxylate transaminase / serine-pyruvate transaminase: SUTH_03522.
6) Glycine <=> L-Serine. 5,10-Methylenetetrahydrofolate + Glycine + H2O <=> Tetrahydrofolate + L-Serine (R00945, EC 2.1.2.1). Catalysed by glycine hydroxymethyltransferase: glyA (SUTH_00704).
7) L-Serine + Glyoxylate <=> Hydroxypyruvate + Glycine (R00588, EC 2.6.1.45). Catalysed by alanine-glyoxylate transaminase / serine-glyoxylate transaminase / serine-pyruvate transaminase: SUTH_03522.
8) Hydroxypyruvate <=> D-Glycerate. D-Glycerate + NAD+ <=> Hydroxypyruvate + NADH + H+ (R01388, EC 1.1.1.81). Catalysed by glyoxylate/hydroxypyruvate/2-ketogluconate reductase: SUTH_02896. Alternatively: D-Glycerate + NADP+ <=> Hydroxypyruvate + NADPH + H+ (R01392, EC 1.1.1.79, 1.1.1.81). Catalysed by glyoxylate/hydroxypyruvate/2-ketogluconate reductase: SUTH_02896.
9) D-Glycerate <=> 3-Phospho-D-glycerate. Reaction R01514. No gene is listed for this step.
10) From the product of step 7: Glycine <=> Ammonia. Reaction R01221 (SUTH_01204, SUTH_00741, SUTH_01808, SUTH_01206, SUTH_00201, SUTH_01205), as in step 4 of module M00621.

## KDO2-lipid A biosynthesis, Raetz pathway, LpxL-LpxM type (module M00060, partly present)
1) UDP-N-acetyl-alpha-D-glucosamine <=> UDP-3-O-(3-hydroxytetradecanoyl)-N-acetylglucosamine. (3R)-3-Hydroxytetradecanoyl-[acyl-carrier protein] + UDP-N-acetyl-alpha-D-glucosamine <=> Acyl-carrier protein + UDP-3-O-(3-hydroxytetradecanoyl)-N-acetylglucosamine (R04567, EC 2.3.1.129). Catalysed by UDP-N-acetylglucosamine acyltransferase: SUTH_00155, SUTH_02263.
2) UDP-3-O-(3-hydroxytetradecanoyl)-N-acetylglucosamine <=> UDP-3-O-(3-hydroxytetradecanoyl)-D-glucosamine. UDP-3-O-(3-hydroxytetradecanoyl)-N-acetylglucosamine + H2O <=> UDP-3-O-(3-hydroxytetradecanoyl)-D-glucosamine + Acetate (R04587, EC 3.5.1.108). Catalysed by UDP-3-O-[3-hydroxymyristoyl] N-acetylglucosamine deacetylase: lpxC (SUTH_03066).
3) UDP-3-O-(3-hydroxytetradecanoyl)-D-glucosamine <=> UDP-2,3-bis(3-hydroxytetradecanoyl)glucosamine. UDP-3-O-(3-hydroxytetradecanoyl)-D-glucosamine + (3R)-3-Hydroxytetradecanoyl-[acyl-carrier protein] <=> UDP-2,3-bis(3-hydroxytetradecanoyl)glucosamine + Acyl-carrier protein (R04550, EC 2.3.1.191). Catalysed by UDP-3-O-[3-hydroxymyristoyl] glucosamine N-acyltransferase: SUTH_02265.
4) UDP-2,3-bis(3-hydroxytetradecanoyl)glucosamine <=> Lipid X. UDP-2,3-bis(3-hydroxytetradecanoyl)glucosamine + H2O <=> UMP + Lipid X (R04549, EC 3.6.1.54). Catalysed by UDP-2,3-diacylglucosamine hydrolase: SUTH_01312.
5) UDP-2,3-bis(3-hydroxytetradecanoyl)glucosamine + Lipid X <=> Lipid A disaccharide. UDP-2,3-bis(3-hydroxytetradecanoyl)glucosamine + Lipid X <=> UDP + Lipid A disaccharide (R04606, EC 2.4.1.182). Catalysed by lipid-A-disaccharide synthase: SUTH_02262.
6) Lipid A disaccharide <=> 2,3,2'3'-Tetrakis(3-hydroxytetradecanoyl)-D-glucosaminyl-1,6-beta-D-glucosamine 1,4'-bisphosphate. ATP + Lipid A disaccharide <=> ADP + 2,3,2'3'-Tetrakis(3-hydroxytetradecanoyl)-D-glucosaminyl-1,6-beta-D-glucosamine 1,4'-bisphosphate (R04657, EC 2.7.1.130). Catalysed by tetraacyldisaccharide 4'-kinase: SUTH_01102.
7) 2,3,2'3'-Tetrakis(3-hydroxytetradecanoyl)-D-glucosaminyl-1,6-beta-D-glucosamine 1,4'-bisphosphate <=> 3-Deoxy-D-manno-octulosonyl-lipid IV(A). 2,3,2'3'-Tetrakis(3-hydroxytetradecanoyl)-D-glucosaminyl-1,6-beta-D-glucosamine 1,4'-bisphosphate + CMP-3-deoxy-D-manno-octulosonate <=> 3-Deoxy-D-manno-octulosonyl-lipid IV(A) + CMP (R04658, EC 2.4.99.12). Catalysed by 3-deoxy-D-manno-octulosonic-acid transferase: SUTH_03395.
8) 3-Deoxy-D-manno-octulosonyl-lipid IV(A) <=> KDO2-lipid IVA. 3-Deoxy-D-manno-octulosonyl-lipid IV(A) + CMP-3-deoxy-D-manno-octulosonate <=> KDO2-lipid IVA + CMP (R05074, EC 2.4.99.13). Catalysed by 3-deoxy-D-manno-octulosonic-acid transferase: SUTH_03395.
9) KDO2-lipid IVA <=> Lauroyl-KDO2-lipid IV(A). Dodecanoyl-[acyl-carrier protein] + KDO2-lipid IVA <=> Lauroyl-KDO2-lipid IV(A) + Acyl-carrier protein (R05146, EC 2.3.1.241). Catalysed by Kdo2-lipid IVA lauroyltransferase/acyltransferase: SUTH_00150, SUTH_00152.
10) Lauroyl-KDO2-lipid IV(A) <=> KDO2-lipid A. Reaction R05075. No gene is listed for this step.

## Pimeloyl-ACP biosynthesis, BioC-BioH pathway, malonyl-ACP => pimeloyl-ACP (module M00572, partly present)
1) Malonyl-[acyl-carrier protein] <=> Malonyl-[acp] methyl ester. S-Adenosyl-L-methionine + Malonyl-[acyl-carrier protein] <=> S-Adenosyl-L-homocysteine + Malonyl-[acp] methyl ester (R09543, EC 2.1.1.197). Catalysed by malonyl-CoA O-methyltransferase: SUTH_00736.
2) Malonyl-[acp] methyl ester <=> 3-Ketoglutaryl-[acp] methyl ester. Malonyl-[acp] methyl ester + Malonyl-[acyl-carrier protein] <=> 3-Ketoglutaryl-[acp] methyl ester + CO2 + Acyl-carrier protein (R10115, EC 2.3.1.179). Catalysed by 3-oxoacyl-[acyl-carrier-protein] synthase II: SUTH_02198.
3) 3-Ketoglutaryl-[acp] methyl ester <=> 3-Hydroxyglutaryl-[acp] methyl ester. 3-Ketoglutaryl-[acp] methyl ester + NADPH + H+ <=> 3-Hydroxyglutaryl-[acp] methyl ester + NADP+ (R10116, EC 1.1.1.100). Catalysed by 3-oxoacyl-[acyl-carrier protein] reductase: SUTH_00997, bzdZ, fabG, SUTH_03223.
4) 3-Hydroxyglutaryl-[acp] methyl ester <=> Enoylglutaryl-[acp] methyl ester. 3-Hydroxyglutaryl-[acp] methyl ester <=> Enoylglutaryl-[acp] methyl ester + H2O (R10117, EC 4.2.1.59). Catalysed by 3-hydroxyacyl-[acyl-carrier-protein] dehydratase: SUTH_02264.
5) Enoylglutaryl-[acp] methyl ester <=> Glutaryl-[acp] methyl ester. Enoylglutaryl-[acp] methyl ester + NADPH + H+ <=> Glutaryl-[acp] methyl ester + NADP+ (R10118, EC 1.3.1.10). Catalysed by enoyl-[acyl-carrier protein] reductase I: SUTH_02451.
6) Glutaryl-[acp] methyl ester <=> 3-Ketopimeloyl-[acp] methyl ester. Glutaryl-[acp] methyl ester + Malonyl-[acyl-carrier protein] <=> 3-Ketopimeloyl-[acp] methyl ester + CO2 + Acyl-carrier protein (R10119, EC 2.3.1.179). Catalysed by 3-oxoacyl-[acyl-carrier-protein] synthase II: SUTH_02198.
7) 3-Ketopimeloyl-[acp] methyl ester <=> 3-Hydroxypimeloyl-[acp] methyl ester. 3-Ketopimeloyl-[acp] methyl ester + NADPH + H+ <=> 3-Hydroxypimeloyl-[acp] methyl ester + NADP+ (R10120, EC 1.1.1.100). Catalysed by 3-oxoacyl-[acyl-carrier protein] reductase: SUTH_00997, bzdZ, fabG, SUTH_03223.
8) 3-Hydroxypimeloyl-[acp] methyl ester <=> Enoylpimeloyl-[acp] methyl ester. 3-Hydroxypimeloyl-[acp] methyl ester <=> Enoylpimeloyl-[acp] methyl ester + H2O (R10121, EC 4.2.1.59). Catalysed by 3-hydroxyacyl-[acyl-carrier-protein] dehydratase: SUTH_02264.
9) Enoylpimeloyl-[acp] methyl ester <=> Pimeloyl-[acyl-carrier protein] methyl ester. Enoylpimeloyl-[acp] methyl ester + NADPH + H+ <=> Pimeloyl-[acyl-carrier protein] methyl ester + NADP+ (R10122, EC 1.3.1.10). Catalysed by enoyl-[acyl-carrier protein] reductase I: SUTH_02451.
10) Pimeloyl-[acyl-carrier protein] methyl ester <=> Pimeloyl-[acyl-carrier protein]. Reaction R09725. No gene is listed for this step.

## Riboflavin biosynthesis, plants and bacteria, GTP => riboflavin/FMN/FAD (module M00125, partly present)
1) GTP <=> 2,5-Diamino-6-(5-phospho-D-ribosylamino)pyrimidin-4(3H)-one. GTP + 4 H2O <=> Formate + 2,5-Diamino-6-(5-phospho-D-ribosylamino)pyrimidin-4(3H)-one + 2 Orthophosphate (R00425, EC 3.5.4.25). Catalysed by 3,4-dihydroxy 2-butanone 4-phosphate synthase / GTP cyclohydrolase II: ribAB (SUTH_03461).
2) 2,5-Diamino-6-(5-phospho-D-ribosylamino)pyrimidin-4(3H)-one <=> 5-Amino-6-(5'-phosphoribosylamino)uracil. 2,5-Diamino-6-(5-phospho-D-ribosylamino)pyrimidin-4(3H)-one + H2O <=> 5-Amino-6-(5'-phosphoribosylamino)uracil + Ammonia (R03459, EC 3.5.4.26). Catalysed by diaminohydroxyphosphoribosylaminopyrimidine deaminase / 5-amino-6-(5-phosphoribosylamino)uracil reductase: SUTH_00706.
3) 5-Amino-6-(5'-phosphoribosylamino)uracil <=> 5-Amino-6-(5'-phospho-D-ribitylamino)uracil. 5-Amino-6-(5'-phospho-D-ribitylamino)uracil + NADP+ <=> 5-Amino-6-(5'-phosphoribosylamino)uracil + NADPH + H+ (R03458, EC 1.1.1.193). Catalysed by diaminohydroxyphosphoribosylaminopyrimidine deaminase / 5-amino-6-(5-phosphoribosylamino)uracil reductase: SUTH_00706.
4) 5-Amino-6-(5'-phospho-D-ribitylamino)uracil <=> 5-Amino-6-(1-D-ribitylamino)uracil. Reaction R07280. No gene is listed for this step.
5) New starting compound: D-Ribulose 5-phosphate <=> L-3,4-Dihydroxybutan-2-one 4-phosphate. D-Ribulose 5-phosphate <=> L-3,4-Dihydroxybutan-2-one 4-phosphate + Formate (R07281, EC 4.1.99.12). Catalysed by 3,4-dihydroxy 2-butanone 4-phosphate synthase / GTP cyclohydrolase II: ribAB.
6) 5-Amino-6-(1-D-ribitylamino)uracil + L-3,4-Dihydroxybutan-2-one 4-phosphate <=> 6,7-Dimethyl-8-(D-ribityl)lumazine. 5-Amino-6-(1-D-ribitylamino)uracil + L-3,4-Dihydroxybutan-2-one 4-phosphate <=> 6,7-Dimethyl-8-(D-ribityl)lumazine + 2 H2O + Orthophosphate (R04457, EC 2.5.1.78). Catalysed by 6,7-dimethyl-8-ribityllumazine synthase: SUTH_03462.
7) 6,7-Dimethyl-8-(D-ribityl)lumazine <=> Riboflavin. 2 6,7-Dimethyl-8-(D-ribityl)lumazine <=> Riboflavin + 5-Amino-6-(1-D-ribitylamino)uracil (R00066, EC 2.5.1.9). Catalysed by riboflavin synthase: SUTH_03460.
8) Riboflavin <=> FMN. ATP + Riboflavin <=> ADP + FMN (R00549, EC 2.7.1.26). Catalysed by riboflavin kinase / FMN adenylyltransferase: SUTH_00823.
9) FMN <=> FAD. ATP + FMN <=> Diphosphate + FAD (R00161, EC 2.7.7.2). Catalysed by riboflavin kinase / FMN adenylyltransferase: SUTH_00823.

## Deoxyribonucleotide biosynthesis, ADP/GDP/CDP/UDP => dATP/dGTP/dCTP/dUTP (module M00053, partly present)
1) ADP <=> dADP. dADP + Thioredoxin disulfide + H2O <=> Thioredoxin + ADP (R02017, EC 1.17.4.1). Catalysed by ribonucleoside-diphosphate reductase alpha chain: SUTH_02090.
2) dADP <=> dATP. ATP + dADP <=> ADP + dATP (R01137, EC 2.7.4.6). Catalysed by nucleoside-diphosphate kinase: ndk.
3) New starting compound: GDP <=> dGDP. dGDP + Thioredoxin disulfide + H2O <=> GDP + Thioredoxin (R02019, EC 1.17.4.1). Catalysed by ribonucleoside-diphosphate reductase alpha chain: SUTH_02090.
4) dGDP <=> dGTP. ATP + dGDP <=> ADP + dGTP (R01857, EC 2.7.4.6). Catalysed by nucleoside-diphosphate kinase: ndk.
5) New starting compound: CDP <=> dCDP. dCDP + Thioredoxin disulfide + H2O <=> Thioredoxin + CDP (R02024, EC 1.17.4.1). Catalysed by ribonucleoside-diphosphate reductase alpha chain: SUTH_02090.
6) dCDP <=> dCTP. ATP + dCDP <=> ADP + dCTP (R02326, EC 2.7.4.6). Catalysed by nucleoside-diphosphate kinase: ndk.
7) New starting compound: UDP <=> dUDP. dUDP + Thioredoxin disulfide + H2O <=> Thioredoxin + UDP (R02018, EC 1.17.4.1). Catalysed by ribonucleoside-diphosphate reductase alpha chain: SUTH_02090.
8) dUDP <=> dUTP. ATP + dUDP <=> ADP + dUTP (R02331, EC 2.7.4.6). Catalysed by nucleoside-diphosphate kinase: ndk.

## Ubiquinone biosynthesis, prokaryotes, chorismate (+ polyprenyl-PP) => ubiquinol (module M00117, partly present)
1) Chorismate <=> 4-Hydroxybenzoate. Reaction R01302. No gene is listed for this step.
2) 4-Hydroxybenzoate + all-trans-Polyprenyl diphosphate <=> 4-Hydroxy-3-polyprenylbenzoate. all-trans-Polyprenyl diphosphate + 4-Hydroxybenzoate <=> 4-Hydroxy-3-polyprenylbenzoate + Diphosphate (R05000, EC 2.5.1.39). Catalysed by 4-hydroxybenzoate polyprenyltransferase: ubiA (SUTH_03149).
3) 4-Hydroxy-3-polyprenylbenzoate <=> 2-Polyprenylphenol. 2-Polyprenylphenol + CO2 <=> 4-Hydroxy-3-polyprenylbenzoate (R04985, EC 4.1.1.98). Catalysed by 4-hydroxy-3-polyprenylbenzoate decarboxylase: SUTH_03147; flavin prenyltransferase: ppcY (SUTH_01671).
4) 2-Polyprenylphenol <=> 2-Polyprenyl-6-hydroxyphenol. 2-Polyprenylphenol + NADPH + H+ + Oxygen <=> 2-Polyprenyl-6-hydroxyphenol + NADP+ + H2O (R08768, EC 1.14.13.240). Catalysed by 2-polyprenylphenol 6-hydroxylase: SUTH_00218.
5) 2-Polyprenyl-6-hydroxyphenol <=> 2-Polyprenyl-6-methoxyphenol. 2-Polyprenyl-6-hydroxyphenol + S-Adenosyl-L-methionine <=> 2-Polyprenyl-6-methoxyphenol + S-Adenosyl-L-homocysteine (R08769, EC 2.1.1.222). Catalysed by 2-polyprenyl-6-hydroxyphenyl methylase / 3-demethylubiquinone-9 3-methyltransferase: SUTH_01997.
6) 2-Polyprenyl-6-methoxyphenol <=> 2-Methoxy-6-all-trans-polyprenyl-1,4-benzoquinol. 2-Polyprenyl-6-methoxyphenol + Oxygen <=> 2-Methoxy-6-all-trans-polyprenyl-1,4-benzoquinol + H2O (R12658, EC 1.14.13.-). Catalysed by 2-octaprenyl-6-methoxyphenol hydroxylase: SUTH_00787.
7) 2-Methoxy-6-all-trans-polyprenyl-1,4-benzoquinol <=> 5-Methoxy-2-methyl-3-(all-trans-polyprenyl)benzene-1,4-diol. S-Adenosyl-L-methionine + 2-Methoxy-6-all-trans-polyprenyl-1,4-benzoquinol <=> S-Adenosyl-L-homocysteine + 5-Methoxy-2-methyl-3-(all-trans-polyprenyl)benzene-1,4-diol (R09737, EC 2.1.1.201). Catalysed by demethylmenaquinone methyltransferase / 2-methoxy-6-polyprenyl-1,4-benzoquinol methylase: SUTH_00440, ubiE (SUTH_03610).
8) 5-Methoxy-2-methyl-3-(all-trans-polyprenyl)benzene-1,4-diol <=> 3-Demethylubiquinol. 5-Methoxy-2-methyl-3-(all-trans-polyprenyl)benzene-1,4-diol + Reduced acceptor + Oxygen <=> 3-Demethylubiquinol + Acceptor + H2O (R12067, EC 1.14.99.60). Catalysed by 3-demethoxyubiquinol 3-hydroxylase: SUTH_00355.
9) 3-Demethylubiquinol <=> Ubiquinol. S-Adenosyl-L-methionine + 3-Demethylubiquinol <=> S-Adenosyl-L-homocysteine + Ubiquinol (R12657, EC 2.1.1.64). Catalysed by 2-polyprenyl-6-hydroxyphenyl methylase / 3-demethylubiquinone-9 3-methyltransferase: SUTH_01997.

## Methionine biosynthesis, aspartate => homoserine => methionine (module M00017, partly present)
1) L-Aspartate <=> 4-Phospho-L-aspartate. Reaction R00480 (SUTH_02375), as in step 1 of module M00016.
2) 4-Phospho-L-aspartate <=> L-Aspartate 4-semialdehyde. Reaction R02291 (asd), as in step 2 of module M00016.
3) L-Aspartate 4-semialdehyde <=> L-Homoserine. Reaction R01773 (SUTH_01513), as in step 3 of module M00018. Alternatively: Reaction R01775 (SUTH_01513), as in step 3 of module M00018.
4) L-Homoserine <=> O-Succinyl-L-homoserine. Succinyl-CoA + L-Homoserine <=> CoA + O-Succinyl-L-homoserine (R01777, EC 2.3.1.46). Catalysed by homoserine O-acetyltransferase/O-succinyltransferase: metX (SUTH_03509).
5) O-Succinyl-L-homoserine <=> L-Cystathionine. Reaction R03260. No gene is listed for this step.
6) From the product of step 3: L-Homoserine <=> O-Phospho-L-homoserine. Reaction R01771 (thrH), as in step 4 of module M00018.
7) O-Phospho-L-homoserine <=> L-Cystathionine. Reaction R13363. No gene is listed for this step.
8) L-Cystathionine <=> L-Homocysteine. L-Cystathionine + H2O <=> L-Homocysteine + Ammonia + Pyruvate (R01286, EC 4.4.1.13). Catalysed by cysteine-S-conjugate beta-lyase: SUTH_03578.
9) L-Homocysteine <=> L-Methionine. 5-Methyltetrahydrofolate + L-Homocysteine <=> Tetrahydrofolate + L-Methionine (R00946, EC 2.1.1.13). Catalysed by 5-methyltetrahydrofolate--homocysteine methyltransferase: SUTH_03566.

## C5 isoprenoid biosynthesis, non-mevalonate pathway (module M00096, partly present)
1) D-Glyceraldehyde 3-phosphate + Pyruvate <=> 1-Deoxy-D-xylulose 5-phosphate. Pyruvate + D-Glyceraldehyde 3-phosphate <=> 1-Deoxy-D-xylulose 5-phosphate + CO2 (R05636, EC 2.2.1.7). Catalysed by 1-deoxy-D-xylulose-5-phosphate synthase: SUTH_02689.
2) 1-Deoxy-D-xylulose 5-phosphate <=> 2-C-Methyl-D-erythritol 4-phosphate. 2-C-Methyl-D-erythritol 4-phosphate + NADP+ <=> 1-Deoxy-D-xylulose 5-phosphate + NADPH + H+ (R05688, EC 1.1.1.267). Catalysed by 1-deoxy-D-xylulose-5-phosphate reductoisomerase: SUTH_02269.
3) 2-C-Methyl-D-erythritol 4-phosphate <=> 4-(Cytidine 5'-diphospho)-2-C-methyl-D-erythritol. 2-C-Methyl-D-erythritol 4-phosphate + CTP <=> 4-(Cytidine 5'-diphospho)-2-C-methyl-D-erythritol + Diphosphate (R05633, EC 2.7.7.60). Catalysed by 2-C-methyl-D-erythritol 4-phosphate cytidylyltransferase: SUTH_01774.
4) 4-(Cytidine 5'-diphospho)-2-C-methyl-D-erythritol <=> 2-Phospho-4-(cytidine 5'-diphospho)-2-C-methyl-D-erythritol. 4-(Cytidine 5'-diphospho)-2-C-methyl-D-erythritol + ATP <=> 2-Phospho-4-(cytidine 5'-diphospho)-2-C-methyl-D-erythritol + ADP (R05634, EC 2.7.1.148). Catalysed by 4-diphosphocytidyl-2-C-methyl-D-erythritol kinase: SUTH_03309.
5) 2-Phospho-4-(cytidine 5'-diphospho)-2-C-methyl-D-erythritol <=> 2-C-Methyl-D-erythritol 2,4-cyclodiphosphate. 2-Phospho-4-(cytidine 5'-diphospho)-2-C-methyl-D-erythritol <=> 2-C-Methyl-D-erythritol 2,4-cyclodiphosphate + CMP (R05637, EC 4.6.1.12). Catalysed by 2-C-methyl-D-erythritol 2,4-cyclodiphosphate synthase: ispF (SUTH_01775).
6) 2-C-Methyl-D-erythritol 2,4-cyclodiphosphate <=> 1-Hydroxy-2-methyl-2-butenyl 4-diphosphate. 2-C-Methyl-D-erythritol 2,4-cyclodiphosphate + 2 Reduced ferredoxin <=> 1-Hydroxy-2-methyl-2-butenyl 4-diphosphate + H2O + 2 Oxidized ferredoxin (R08689, EC 1.17.7.1). Catalysed by (E)-4-hydroxy-3-methylbut-2-enyl-diphosphate synthase: ispG (SUTH_01059). Alternatively: 1-Hydroxy-2-methyl-2-butenyl 4-diphosphate + H2O + Oxidized flavodoxin <=> 2-C-Methyl-D-erythritol 2,4-cyclodiphosphate + Reduced flavodoxin (R10859, EC 1.17.7.3). Catalysed by (E)-4-hydroxy-3-methylbut-2-enyl-diphosphate synthase: ispG.
7) 1-Hydroxy-2-methyl-2-butenyl 4-diphosphate <=> Isopentenyl diphosphate. 1-Hydroxy-2-methyl-2-butenyl 4-diphosphate + 2 Reduced ferredoxin + 2 H+ <=> Isopentenyl diphosphate + 2 Oxidized ferredoxin + H2O (R05884, EC 1.17.7.4). Catalysed by 4-hydroxy-3-methylbut-2-en-1-yl diphosphate reductase: ispH (SUTH_00828).
8) Isopentenyl diphosphate <=> Dimethylallyl diphosphate. Reaction R01123. No gene is listed for this step.

## Formaldehyde assimilation, serine pathway (module M00346, partly present)
1) Glycine <=> L-Serine. Reaction R00945 (glyA), as in step 6 of module M00532.
2) L-Serine <=> Hydroxypyruvate. Reaction R00588 (SUTH_03522), as in step 7 of module M00532.
3) Hydroxypyruvate <=> D-Glycerate. Reaction R01388 (SUTH_02896), as in step 8 of module M00532.
4) D-Glycerate <=> 2-Phospho-D-glycerate. D-Glycerate + ATP <=> 2-Phospho-D-glycerate + ADP (R08572, EC 2.7.1.165). Catalysed by glycerate 2-kinase: SUTH_02934.
5) 2-Phospho-D-glycerate <=> Phosphoenolpyruvate. Reaction R00658 (eno), as in step 9 of module M00001.
6) Phosphoenolpyruvate <=> Oxaloacetate. Orthophosphate + Oxaloacetate <=> H2O + Phosphoenolpyruvate + CO2 (R00345, EC 4.1.1.31). Catalysed by phosphoenolpyruvate carboxylase: SUTH_02996.
7) Oxaloacetate <=> (S)-Malate. Reaction R00342 (mdh), as in step 10 of module M00009.
8) (S)-Malate <=> L-Malyl-CoA. Reaction R01256. No gene is listed for this step.
9) L-Malyl-CoA <=> Glyoxylate. Reaction R00473. No gene is listed for this step.
10) Glyoxylate <=> Glycine. Reaction R00588 (SUTH_03522), as in step 7 of module M00532.

## Pentose phosphate pathway (Pentose phosphate cycle) (module M00004, partly present)
1) beta-D-Glucose 6-phosphate <=> D-Glucono-1,5-lactone 6-phosphate. Reaction R02736 or R10907. No gene is listed for this step.
2) D-Glucono-1,5-lactone 6-phosphate <=> 6-Phospho-D-gluconate. D-Glucono-1,5-lactone 6-phosphate + H2O <=> 6-Phospho-D-gluconate (R02035, EC 3.1.1.31). Catalysed by 6-phosphogluconolactonase: SUTH_03363.
3) 6-Phospho-D-gluconate <=> D-Ribulose 5-phosphate. Reaction R01528 or R10221. No gene is listed for this step.
4) D-Ribulose 5-phosphate <=> D-Xylulose 5-phosphate. Reaction R01529 (cbbE), as in step 13 of module M00165.
5) From the product of step 3: D-Ribulose 5-phosphate <=> D-Ribose 5-phosphate. Reaction R01056 (SUTH_00742), as in step 12 of module M00165.
6) D-Ribose 5-phosphate + D-Xylulose 5-phosphate <=> Sedoheptulose 7-phosphate + D-Glyceraldehyde 3-phosphate. Reaction R01641 (SUTH_00763), as in step 11 of module M00165.
7) Sedoheptulose 7-phosphate + D-Glyceraldehyde 3-phosphate <=> D-Erythrose 4-phosphate + D-Fructose 6-phosphate. Reaction R08575. No gene is listed for this step.
8) D-Erythrose 4-phosphate + D-Xylulose 5-phosphate <=> D-Fructose 6-phosphate + D-Glyceraldehyde 3-phosphate. Reaction R01067 (SUTH_00763), as in step 7 of module M00165.
9) D-Fructose 6-phosphate <=> alpha-D-Glucose 6-phosphate. Reaction R13199 (SUTH_03176), as in step 2 of module M00001.
10) alpha-D-Glucose 6-phosphate <=> beta-D-Glucose 6-phosphate (R02739, EC 5.1.3.15, 5.3.1.9). Catalysed by glucose-6-phosphate 1-epimerase: SUTH_02162; glucose-6-phosphate isomerase: SUTH_03176.

## Phenylacetate degradation, phenylaxetate => acetyl-CoA/succinyl-CoA (module M00878, partly present)
1) Phenylacetic acid <=> Phenylacetyl-CoA. ATP + Phenylacetic acid + CoA <=> AMP + Diphosphate + Phenylacetyl-CoA (R02539, EC 6.2.1.30). Catalysed by phenylacetate-CoA ligase: SUTH_01630, SUTH_01670.
2) Phenylacetyl-CoA <=> 2-(1,2-Epoxy-1,2-dihydrophenyl)acetyl-CoA. Phenylacetyl-CoA + Oxygen + NADPH + H+ <=> 2-(1,2-Epoxy-1,2-dihydrophenyl)acetyl-CoA + H2O + NADP+ (R09838, EC 1.14.13.149). Catalysed by ring-1,2-phenylacetyl-CoA epoxidase subunit PaaA: SUTH_01455, SUTH_02807.
3) 2-(1,2-Epoxy-1,2-dihydrophenyl)acetyl-CoA <=> 2-Oxepin-2(3H)-ylideneacetyl-CoA (R09837, EC 5.3.3.18). Catalysed by 2-(1,2-epoxy-1,2-dihydrophenyl)acetyl-CoA isomerase: SUTH_02073, SUTH_02808.
4) 2-Oxepin-2(3H)-ylideneacetyl-CoA <=> 3-Oxo-5,6-dehydrosuberyl-CoA semialdehyde. Reaction R09836. No gene is listed for this step.
5) 3-Oxo-5,6-dehydrosuberyl-CoA semialdehyde <=> 3-Oxo-5,6-dehydrosuberyl-CoA. Reaction R09820. No gene is listed for this step.
6) 3-Oxo-5,6-dehydrosuberyl-CoA <=> 5-Carboxy-2-pentenoyl-CoA. 3-Oxo-5,6-dehydrosuberyl-CoA + CoA <=> 5-Carboxy-2-pentenoyl-CoA + Acetyl-CoA (R09839, EC 2.3.1.223). Catalysed by 2-(1,2-epoxy-1,2-dihydrophenyl)acetyl-CoA isomerase: SUTH_02073, SUTH_02808.
7) 5-Carboxy-2-pentenoyl-CoA <=> (3S)-3-Hydroxyadipyl-CoA. 5-Carboxy-2-pentenoyl-CoA + H2O <=> (3S)-3-Hydroxyadipyl-CoA (R06942, EC 4.2.1.17). Catalysed by enoyl-CoA hydratase: SUTH_03028; 3-hydroxyacyl-CoA dehydrogenase / enoyl-CoA hydratase / 3-hydroxybutyryl-CoA epimerase: SUTH_00073, SUTH_00091.
8) (3S)-3-Hydroxyadipyl-CoA <=> 3-Oxoadipyl-CoA. (3S)-3-Hydroxyadipyl-CoA + NAD+ <=> 3-Oxoadipyl-CoA + NADH + H+ (R06941, EC 1.1.1.157, 1.1.1.35). Catalysed by 3-hydroxybutyryl-CoA dehydrogenase: SUTH_00623, SUTH_02651; 3-hydroxyacyl-CoA dehydrogenase / enoyl-CoA hydratase / 3-hydroxybutyryl-CoA epimerase: SUTH_00073, SUTH_00091.
9) 3-Oxoadipyl-CoA <=> Succinyl-CoA. Succinyl-CoA + Acetyl-CoA <=> CoA + 3-Oxoadipyl-CoA (R00829, EC 2.3.1.16). Catalysed by acetyl-CoA acyltransferase: SUTH_01484.

## Ubiquinone biosynthesis, O2-independent, prokaryotes, chorismate (+ polyprenyl-PP) => ubiquinol (module M00989, partly present)
1) Chorismate <=> 4-Hydroxybenzoate. Reaction R01302. No gene is listed for this step.
2) 4-Hydroxybenzoate + all-trans-Polyprenyl diphosphate <=> 4-Hydroxy-3-polyprenylbenzoate. Reaction R05000 (ubiA), as in step 2 of module M00117.
3) 4-Hydroxy-3-polyprenylbenzoate <=> 2-Polyprenylphenol. Reaction R04985 (SUTH_03147, ppcY), as in step 3 of module M00117.
